EMBL GEMs Corynebacterium ammoniagenes DSM 20306 DSM 20306 9 6, a genome-scale metabolic model of Corynebacterium ammoniagenes DSM 20306 DSM 20306 9 6: subsystems with one or two reactions
The model file names no subsystems; reactions are grouped by the subsystem or pathway that their identifiers have in BiGG, VMH, KEGG or MetaCyc, so a group may be only a fragment of its pathway.

- CoA + 3-Oxoadipyl-CoA -> Acetyl-CoA + Succinyl-CoA in the cytosol. 3-oxoadipyl-CoA thiolase (EC 2.3.1.174), encoded by WP_003846901.1 or WP_003846915.1.
Subsystem: Benzoate degradation

- 4-Aminobutanal + H2O + NADP+ -> 4-Aminobutanoate + 2 H+ + NADPH in the cytosol. 4-Aminobutyraldehyde:NAD+ oxidoreductase (EC 1.2.1.3), encoded by WP_040355583.1.
Subsystem: Urea cycle and metabolism of amino groups

- N-Acetyl-D-glucosamine 6-phosphate <-> N-Acetyl-D-glucosamine 1-phosphate in the cytosol. Phosphoacetylglucosamine mutase (EC 5.4.2.3), encoded by WP_003848218.1.
Subsystem: Aminosugars metabolism

- O2 + 2 2-Methylbutanoyl-CoA -> 2 H2O + 2 Trans-2-Methylbut-2-enoyl-CoA in the cytosol. Acyl CoA dehydrogenase  2 methylbutnoyl CoA (EC 1.3.99.2), encoded by WP_003846083.1.
Subsystem: Lipids

- ATP + CoA + Propionate (n-C3:0) -> AMP + Propanoyl-CoA + Diphosphate in the cytosol. Acetyl-CoA synthase (propionate) (EC 6.2.1.17), encoded by WP_003849435.1.
- CoA + NAD+ + (S)-Methylmalonate semialdehyde -> CO2 + NADH + Propanoyl-CoA in the cytosol. (S)-Methylmalonate semialdehyde:NAD+ oxidoreductase (CoA-propanoylating) (EC 1.2.1.27), encoded by WP_075761517.1.
Subsystem: Propanoate metabolism

- AMP + Inorganic triphosphate <-> ADP + Diphosphate in the cytosol. Adenylate kinase (Inorganic triphosphate) (EC 2.7.4.3), encoded by WP_003848305.1.
Subsystem: Nucleotide Metabolism

- 5-amino-1-(5-phospho-D-ribosyl)imidazole + H2O -> 4-Amino-5-hydroxymethyl-2-methylpyrimidine + Glycolaldehyde + 0.5 O2 + Phosphate in the cytosol. 4 amino 5 hydroxymethyl 2 methylpyrimidine synthetase, encoded by WP_040356353.1.
Subsystem: Coenzymes and prosthetic groups

- 5-amino-1-(5-phospho-D-ribosyl)imidazole + CO2 <-> 5-amino-1-(5-phospho-D-ribosyl)imidazole-4-carboxylate + H+ in the cytosol. Phosphoribosylaminoimidazole carboxylase (EC 4.1.1.21), encoded by (WP_003847352.1 and WP_075761516.1) or (WP_003849616.1 and WP_075761516.1).
Subsystem: IMP Biosynthesis

- D-Glyceraldehyde + H+ + NADPH -> Glycerol + NADP+ in the cytosol. Alcohol dehydrogenase  glycerol  NADP (EC 1.1.1.72), encoded by WP_003846581.1.
- D-Glyceraldehyde + H2O + NAD+ -> (R)-Glycerate + 2 H+ + NADH in the cytosol. D-Glyceraldehyde dehydrogenase (EC 1.2.1.3), encoded by WP_003846934.1 or WP_003848197.1 or WP_040355583.1.
Subsystem: Glycerolipid metabolism

- 2-Demethylmenaquinone 8 + S-Adenosyl-L-methionine + H+ -> S-Adenosyl-L-homocysteine + Menaquinol 8 in the cytosol. S-adenosylmethione:2-demthylmenaquinone methyltransferase (menaquinone 8), encoded by WP_003848024.1.
Subsystem: Ubiquinone Biosynthesis

- 199 H2O + Amylose (n=300 repeat units, alpha-1,4-glc) -> 100 D-Glucose + 100 Maltose in the extracellular space. Amylose hydrolysis by alpha-1,4-amylase, encoded by WP_003848695.1.
Subsystem: Starch metabolism

- L-Arginine + H2O -> Ornithine + Urea in the cytosol. Arginase (EC 3.5.3.1), encoded by WP_003847005.1.
Subsystem: Urea cycle/amino group metabolism

- Betaine aldehyde + H2O + NAD+ -> Glycine betaine + 2 H+ + NADH in the cytosol. Betaine-aldehyde dehydrogenase (EC 1.2.1.8), encoded by WP_003849652.1.
- Glycine + H+ + Lipoylprotein -> CO2 + S Aminomethyldihydrolipoylprotein in the cytosol. Glycine-cleavage complex (EC 1.4.4.2), encoded by WP_003849034.1.
Subsystem: Glycine, serine and threonine metabolism

- Betaine aldehyde + H2O + NADP+ -> Glycine betaine + 2 H+ + NADPH in the cytosol. Betaine-aldehyde dehydrogenase (EC 1.2.1.8), encoded by WP_003849652.1.
Subsystem: Alternate Carbon and Nitrogen source, Amines and Polyamines Metabolism

- O2 + Catechol -> 2-Hydroxymuconate semialdehyde in the cytosol. Catechol 2 3 dioxygenase (EC 1.13.11.2), encoded by WP_003846940.1.
- H2O + 2-Hydroxymuconate semialdehyde -> Formate + 2 H+ + 2-Oxopent-4-enoate in the cytosol. 2 hydroxymuconic semi aldehyde (EC 3.7.1.9), encoded by WP_003848299.1.
Subsystem: Aromatic Compounds Degradation, Toluene Pathway

- Choline + NAD+ -> Betaine aldehyde + H+ + NADH in the cytosol. Choline dehydrogenase (EC 1.1.1.1), encoded by WP_003846908.1 or WP_003849653.1.
- D-Alanine + H2O + O2 -> Hydrogen peroxide + Ammonium + Pyruvate in the cytosol. D amino acid oxidase (EC 1.4.3.3), encoded by WP_003849462.1.
Subsystem: Other Amino Acid Metabolism

- CTP + H+ + H2O -> Ammonium + UTP in the cytosol. DCTP deaminase (EC 3.5.4.13), encoded by WP_003847836.1.
Subsystem: Pyrimidine metabolism

- 2-Dehydro-3-deoxy-D-gluconate [extracellular space] + H+ [extracellular space] <-> 2-Dehydro-3-deoxy-D-gluconate [cytosol] + H+ [cytosol]. 2-dehydro-3-deoxy-D-gluconate transport via proton symport, reversible, encoded by WP_077715820.1.
Subsystem: Secondary transporters

- Dihydroneopterin -> Glycolaldehyde + 2 Amino 4 hydroxy 6 hydroxymethyl 7 8 dihydropteridine in the cytosol. Dihydroneopterin aldolase, no gene assigned.
- Chorismate + Ammonium -> 4-amino-4-deoxychorismate + H2O in the cytosol. PABB (EC 2.6.1.85), encoded by WP_003847899.1.
Subsystem: Folate biosynthesis

- (S)-Dihydroorotate + Menaquinone 6 <-> Orotate + Menaquinol 6 in the cytosol. DHORD3 (EC 1.3.3.1), encoded by WP_003845832.1.
Subsystem: UTP/CTP de novo Synthesis

- CoA + 2 H2O + 1,2-Dihydroxy-1,2-dihydrophenylacetyl-CoA -> (3S)-3-Hydroxyadipyl-CoA + Acetyl-CoA + H+ + H2 in the cytosol. 1,2-Dihydroxy-1,2-dihydrophenylacetyl-CoA Hydratase/Isomerase/Ketothiolase complex, encoded by WP_003846898.1 and WP_003846901.1 and WP_075761563.1.
Subsystem: Phenylacetyl-CoA pathway

- GTP + 3 H2O -> Formate + 2 H+ + Diphosphate + 2 5 Diamino 6 hydroxy 4 5 phosphoribosylamino pyrimidine in the cytosol. GTP cyclohydrolase II, encoded by WP_003845924.1.
- H+ + H2O + 2 5 Diamino 6 hydroxy 4 5 phosphoribosylamino pyrimidine -> 5-Amino-6-(5'-phosphoribosylamino)uracil + Ammonium in the cytosol. Diaminohydroxyphosphoribosylaminopyrimidine deaminase, encoded by WP_003845928.1.
Subsystem: Riboflavin metabolism

- FMN + H+ + NADPH -> NADP+ + Flavin mononucleotide reduced in the cytosol. FMN reductase  NADPH dependent, no gene assigned.
Subsystem: Membrane bioenergetics

- 5,6,7,8-Tetrahydrofolate + S Aminomethyldihydrolipoylprotein -> 5,10-Methylenetetrahydrofolate + Ammonium + Dihydrolipolprotein in the cytosol. Glycine cleavage complex (EC 2.1.2.10), encoded by WP_003849036.1.
Subsystem: One carbon pool by folate

- L-Glutamine + H2O -> L-Glutamate + Ammonium in the cytosol. Glutaminase (EC 6.3.5.5), encoded by WP_003847221.1 or WP_003847899.1.
- L-Glutamate + H2O + NADP+ <-> 2-Oxoglutarate + H+ + NADPH + Ammonium in the cytosol. Glutamate dehydrogenase (NADP) (EC 1.4.1.4), encoded by WP_003845313.1.
Subsystem: Glutamate metabolism

- 1124 H2O + Glycogen (n=1500 repeat units) (glc alpha 1,4/6 glc) -> 750 D-Glucose + 375 Maltose in the extracellular space. Glycogen hydrolysis by samylases, encoded by WP_003848695.1.
Subsystem: Glycogen Metabolism

- CO2 + H2O <-> H+ + Bicarbonate in the cytosol. HCO3 equilibration reaction (EC 4.2.1.1), encoded by WP_003847648.1 (can also be spontaneous).
Subsystem: Butanoate metabolism

- H+ [extracellular space] + Isocitrate [extracellular space] <-> H+ [cytosol] + Isocitrate [cytosol]. Isocitrate transport inout via proton symport, encoded by WP_003848029.1.
Subsystem: ICIT transport

- Potassium [cytosol] + H+ [extracellular space] -> H+ [cytosol] + Potassium [extracellular space]. Potassium transport out via proton antiport, encoded by WP_003845332.1 or WP_003847738.1 or WP_003847741.1.
Subsystem: Channel-type facilitator

- D-Lactate + Menaquinone 6 -> Pyruvate + Menaquinol 6 in the cytosol. LDH D1, encoded by WP_003849458.1.
Subsystem: Respiratory chain

- GTP + H+ + D-Mannose 1-phosphate -> GDP-D-mannose + Diphosphate in the cytosol. Mannose 1 phosphate guanylyltransferase (EC 2.7.7.13), encoded by WP_003847343.1.
Subsystem: Fructose and mannose metabolism

- D-Glucose 6-phosphate -> 1D-myo-Inositol 1-phosphate in the cytosol. Myo Inositol 1 phosphate synthase (EC 5.5.1.4), encoded by WP_003846849.1.
Subsystem: Inositol phosphate metabolism

- CoA + NAD+ + Propanal <-> H+ + NADH + Propanoyl-CoA in the cytosol. Methylmalonate-semialdehyde dehydrogenase (propanol) (EC 1.2.1.87), encoded by WP_003849425.1.
Subsystem: 1 2 Propanediol Catabolism

- CoA + Malonate semialdehyde + NAD+ -> Acetyl-CoA + CO2 + NADH in the cytosol. Methylmalonate-semialdehyde dehydrogenase (malonic semialdehyde) (EC 1.2.1.27), encoded by WP_003849425.1 or WP_075761517.1.
Subsystem: Inositol Metabolism

- FADH2 + 2 NAD+ + Ferredoxin (reduced form 4:2) <-> FAD + 2 NADH + Ferredoxin (oxidized form 4:2) in the cytosol. NAD:FAD oxidoreductase, encoded by WP_040356042.1 and WP_075761539.1.
Subsystem: Energy Metabolism

- H+ + Nicotinate + 5-Phospho-alpha-D-ribose 1-diphosphate -> Nicotinate D-ribonucleotide + Diphosphate in the cytosol. NAPRTase (EC 2.4.2.11), encoded by WP_003847182.1.
Subsystem: Nicotinate and nicotinamide metabolism

- H2O + NMN -> Phosphate + N Ribosylnicotinamide C11H15N2O5 in the cytosol. Nicotinamide ribonucleotide phosphohydrolase (EC 3.1.3.5), no gene assigned.
Subsystem: NAD Metabolism

- ATP + H2O -> ADP + H+ + Phosphate in the cytosol. Nucleoside-triphosphatase (ATP) (EC 3.6.4.9), encoded by WP_003845809.1 or WP_003847388.1 or WP_003847820.1.
- ATP + H2O -> ADP + H+ + Phosphate in the cytosol. ATP maintenance requirement (EC 3.6.1.15, 3.6.1.3, 3.6.1.5), spontaneous (no gene).
Subsystem: Biomass and maintenance functions

- H+ + Pyruvate + Lipoamide -> CO2 + S-Acetyldihydrolipoamide in the cytosol. Pyruvate dehydrogenase (lipoamide) (EC 1.2.4.1), encoded by WP_003846183.1.
- CoA + S-Acetyldihydrolipoamide <-> Acetyl-CoA + Dihydrolipoamide in the cytosol. Pyruvate dehydrogenase (dihydrolipoamide) reversible (EC 2.3.1.12), no gene assigned.
Subsystem: Gluconeogenesis

- H2 + O2 + Phenylacetyl-CoA -> 1,2-Dihydroxy-1,2-dihydrophenylacetyl-CoA in the cytosol. Phenylacetyl-CoA oxygenase/reductase, encoded by WP_003846889.1 and WP_003846891.1 and WP_003846892.1 and WP_003846894.1 and WP_003846896.1.
Subsystem: Phenylalanine metabolism

- ATP + Diphosphate -> ADP + Inorganic triphosphate in the cytosol. Polyphosphate kinase, encoded by WP_003845709.1.
- ATP + Phosphate -> ADP + Diphosphate in the cytosol. Polyphosphate kinase, encoded by WP_003845709.1.
Subsystem: Respiration

- D-4'-Phosphopantothenate + ATP + L-Cysteine -> N-((R)-4-Phosphopantothenoyl)-L-cysteine + AMP + H+ + Diphosphate in the cytosol. 4'-Phosphopantothenate:L-cysteine ligase (EC 6.3.2.5), encoded by WP_077715805.1.
Subsystem: CoA Biosynthesis

- H2O + Raffinose -> D-Fructose + Melibiose in the cytosol. Raffinose hydrolyzing enzyme (EC 3.2.1.26), encoded by WP_040356131.1.
Subsystem: Raffinose Metabolism

- H2O + Raffinose -> D-Fructose + Melibiose in the periplasm. Raffinose hydrolase (EC 3.2.1.26), encoded by WP_040356131.1.
Subsystem: Alternate Carbon source

- ATP + H+ + Sulfate -> Adenosine 5'-phosphosulfate + Diphosphate in the cytosol. Sulfate adenylyltransferase (EC 2.7.7.4), encoded by WP_003847824.1 and WP_003847825.1.
Subsystem: Nucleotides

- Isochorismate + Succinic semialdehyde -> 2-Succinyl-6-hydroxy-2,4-cyclohexadiene-1-carboxylate + Pyruvate in the cytosol. SHCHCS, encoded by WP_003848021.1.
- Fe2+ + Sirohydrochlorin 2 -> 2 H+ + Siroheme in the cytosol. SHCHF2, encoded by WP_075761554.1.
Subsystem: Cofactor Metabolism

- H+ + NADPH + Succinyl-CoA <-> CoA + NADP+ + Succinic semialdehyde in the cytosol. Succinyl-coA reductase (NADPH) (EC 1.2.1.76), encoded by WP_003847334.1.
Subsystem: Oxidoreduction of electron transfer metabolites

- ATP [cytosol] + H2O [cytosol] + Succinate [extracellular space] -> ADP [cytosol] + H+ [cytosol] + Phosphate [cytosol] + Succinate [cytosol]. Succinate transport via ABC system, encoded by WP_003849575.1.
Subsystem: SUCC transport

- ATP [cytosol] + H2O [cytosol] + Sucrose [extracellular space] -> ADP [cytosol] + H+ [cytosol] + Phosphate [cytosol] + Sucrose [cytosol]. Sucrose transport in via ABC transport, no gene assigned.
Subsystem: SUC transport

- DTDP-L-rhamnose + NADP+ <-> DTDP-4-dehydro-6-deoxy-L-mannose + H+ + NADPH in the cytosol. DTDP-4-dehydrorhamnose reductase (EC 1.1.1.133), encoded by WP_003846174.1.
Subsystem: Lipopolysaccharide biosynthesis

- Hydrogen peroxide + Reduced thioredoxin -> 2 H2O + Oxidized thioredoxin in the cytosol. Hydrogen peroxide reductase (thioredoxin) (EC 1.11.1.16), encoded by WP_003847022.1 and WP_003847219.1.
Subsystem: Cofactor and Prosthetic Group Metabolism

- H2O + Thiamin -> 4-Amino-5-hydroxymethyl-2-methylpyrimidine + 4-Methyl-5-(2-hydroxyethyl)-thiazole + H+ in the cytosol. Thiaminase (EC 3.5.99.2), encoded by WP_003847124.1.
Subsystem: Thiamine metabolism

- 2-Oxoglutarate + L-Tryptophan <-> L-Glutamate + Indolepyruvate in the cytosol. Tryptophan transaminase (EC 2.6.1.27), encoded by WP_003847249.1 or WP_003849466.1.
Subsystem: Tryptophan metabolism

- 2 H+ + H2O + Urea -> CO2 + 2 Ammonium in the cytosol. Urease (EC 3.5.1.5), encoded by WP_003847876.1 and WP_003847878.1 and WP_003847883.1 and WP_003847884.1 and WP_003847886.1 and WP_040355605.1 and WP_040355607.1.
Subsystem: UREA CYCLE